Purine metabolism in Fibrobacter sp. UBA1765
Subsystem of 1946528.0 (lanl/friendlyNets), a genome-scale metabolic model of Fibrobacter sp. UBA1765. It holds 55 reactions and 43 genes.
The model file names no subsystems; reactions are grouped by the subsystem or pathway that their identifiers have in BiGG, VMH, KEGG or MetaCyc, so a group may be only a fragment of its pathway.

reaction | equation | compartment | EC | gene rule | PMID
rxn01962_c0: XTP pyrophosphohydrolase | XTP + H2O => XMP + PPi + 2 H+ | cytosol | 3.6.1.-, 3.6.1.19, 3.6.1.66 | MCR5029786.1 or MCR5028133.1 | -
rxn00917_c0: Xanthosine-5'-phosphate:L-glutamine amido-ligase (AMP-forming) | H2O + ATP + L-Glutamine + XMP => PPi + AMP + L-Glutamate + 3 H+ + GMP | cytosol | 6.3.5.2 | MCR5029480.1 or MCR5029480.1 | -
rxn00913_c0: Guanosine 5'-monophosphate phosphohydrolase | GMP + H2O => Guanosine + Phosphate | cytosol | 3.1.3.5 | MCR5029067.1 or MCR5029428.1 or MCR5028345.1 | -
rxn00239_c0: ATP:GMP phosphotransferase | ATP + H+ + GMP <=> ADP + GDP | cytosol | 2.7.4.8 | MCR5028671.1 | -
rxn01961_c0: Xanthosine 5'-phosphate phosphohydrolase | H2O + XMP => Xanthosine + Phosphate | cytosol | 3.1.3.5 | MCR5029067.1 or MCR5029428.1 or MCR5028345.1 | -
rxn00834_c0: IMP:NAD+ oxidoreductase | H2O + NAD + IMP <=> NADH + H+ + XMP | cytosol | 1.1.1.205 | MCR5028948.1 | -
rxn00242_c0: guanosine-3',5'-bis(diphosphate) 3'-diphosphohydrolase | Guanosine 3',5'-bis(diphosphate) + H2O => GDP + PPi | cytosol | 3.1.7.2 | MCR5029766.1 or MCR5029600.1 | -
rxn00097_c0: ATP:AMP phosphotransferase | ATP + AMP + H+ <=> 2 ADP | cytosol | 2.7.4.3 | MCR5028185.1 | -
rxn05234_c0: 2'-Deoxyguanosine 5'-triphosphate:oxydized-thioredoxin 2'-oxidoreductase | GTP + trdrd => dGTP + H2O + trdox | cytosol | 1.17.4.2 | MCR5029183.1 or MCR5029420.1 | -
rxn01353_c0: ATP:dGDP phosphotransferase | ATP + dGDP <=> ADP + dGTP | cytosol | 2.7.4.6 | MCR5029642.1 | -
rxn01351_c0: 2'-Deoxyguanosine 5'-triphosphate diphosphohydrolase | H2O + dGTP => PPi + 2 H+ + dGMP | cytosol | 3.6.1.-, 3.6.1.19 | MCR5027810.1 | -
rxn01445_c0: 2'-Deoxyguanosine 5'-monophosphate phosphohydrolase | dGMP + H2O => Deoxyguanosine + Phosphate | cytosol | 3.1.3.5 | MCR5029067.1 or MCR5029428.1 or MCR5028345.1 | -
rxn01444_c0: ATP:deoxyguanosine 5'-phosphotransferase | ATP + Deoxyguanosine => ADP + H+ + dGMP | cytosol | 2.7.1.113 | MCR5027896.1 and MCR5027896.1 | -
rxn01509_c0: ATP:(d)GMP phosphotransferase | ATP + H+ + dGMP <=> dGDP + ADP | cytosol | 2.7.4.12, 2.7.4.8 | MCR5028671.1 | -
rxn00237_c0: ATP:GDP phosphotransferase | ATP + GDP <=> ADP + GTP | cytosol | 2.7.4.6 | MCR5029642.1 | -
rxn00132_c0: Adenosine 5'-monophosphate phosphohydrolase | H2O + AMP => Adenosine + Phosphate | cytosol | 3.1.3.5 | MCR5029067.1 | -
rxn01137_c0: Adenosine aminohydrolase | H2O + H+ + Adenosine => NH3 + Inosine | cytosol | 3.5.4.4 | MCR5027842.1 | -
rxn00927_c0: Adenosine ribohydrolase | H2O + Adenosine => D-Ribose + Adenine | cytosol | 3.2.2.1, 3.2.2.7, 3.2.2.8 | - | -
rxn00139_c0: AMP:diphosphate phospho-D-ribosyltransferase | Adenine + PRPP => PPi + AMP + H+ | cytosol | 2.4.2.7, 2.4.2.8 | MCR5028448.1 | -
rxn00095_c0: P1,P4-bis(5'-adenosyl)-tetraphosphate nucleotidebisphosphohydrolase | AppppA + H2O => 2 ADP | cytosol | 3.6.1.41 | MCR5029430.1 | -
rxn05115_c0: 5-carboxyamino-1-(5-phospho-D-ribosyl)imidazole carboxymutase | 5-phosphoribosyl-5-carboxyaminoimidazole <=> 5'-Phosphoribosyl-4-carboxy-5-aminoimidazole | cytosol | 5.4.99.18 | MCR5028977.1 | -
rxn03147_c0: 1-(5-Phosphoribosyl)-5-amino-4-carboxyimidazole:L-aspartate ligase (ADP-forming) | 5'-Phosphoribosyl-4-carboxy-5-aminoimidazole + ATP + L-Aspartate => SAICAR + ADP + Phosphate + H+ | cytosol | 6.3.2.6 | MCR5028444.1 | -
rxn03136_c0: 1-(5'-Phosphoribosyl)-5-amino-4-(N-succinocarboxamide)-imidazole AMP-lyase | SAICAR <=> H+ + Fumarate + AICAR | cytosol | 4.3.2.2 | MCR5029778.1 | -
rxn00800_c0: N6-(1,2-dicarboxyethyl)AMP AMP-lyase (fumarate-forming) | Adenylosuccinate <=> Fumarate + AMP | cytosol | 4.3.2.2 | MCR5029778.1 or MCR5029778.1 | -
rxn03039_c0: 1-(5'-Phosphoribosyl)-5-amino-4-imidazolecarboxamide:pyrophosphate phosphoribosyltransferase | AICAR + PPi + H+ <=> 5-Amino-4-imidazolecarboxyamide + PRPP | cytosol | 2.4.2.7 | MCR5028448.1 | -
rxn00836_c0: IMP:diphosphate phospho-D-ribosyltransferase | PRPP + HYXN => IMP + PPi + H+ | cytosol | 2.4.2.8 | MCR5028792.1 | -
rxn00838_c0: IMP:L-aspartate ligase (GDP-forming) | GTP + L-Aspartate + IMP => Phosphate + GDP + 2 H+ + Adenylosuccinate | cytosol | 6.3.4.4 | MCR5029587.1 or MCR5028253.1 | -
rxn00831_c0: Inosine 5'-monophosphate phosphohydrolase | H2O + IMP => Inosine + Phosphate | cytosol | 3.1.3.5, 3.1.3.99 | MCR5029067.1 or MCR5029428.1 or MCR5028345.1 | -
rxn00832_c0: IMP 1,2-hydrolase (decyclizing) | H2O + IMP <=> FAICAR | cytosol | 2.1.2.3, 3.5.4.10 | MCR5028120.1 | -
rxn03137_c0: 10-Formyltetrahydrofolate:5'-phosphoribosyl-5-amino-4-imidazolecarboxamide formyltransferase | 10-Formyltetrahydrofolate + AICAR <=> Tetrahydrofolate + FAICAR | cytosol | 2.1.2.3 | MCR5029264.1 | -
rxn03004_c0: 10-Formyltetrahydrofolate:5'-phosphoribosylglycinamide formyltransferase | 10-Formyltetrahydrofolate + GAR <=> H+ + Tetrahydrofolate + N-Formyl-GAR | cytosol | 2.1.2.2 | MCR5029093.1 | -
rxn03084_c0: 5'-Phosphoribosylformylglycinamide:L-glutamine amido-ligase (ADP-forming) | H2O + ATP + L-Glutamine + N-Formyl-GAR => ADP + Phosphate + L-Glutamate + H+ + 5'-Phosphoribosylformylglycinamidine | cytosol | 6.3.5.3 | MCR5027999.1 and MCR5027999.1 | -
rxn02937_c0: 2-(Formamido)-N1-(5-phosphoribosyl)acetamidine cyclo-ligase (ADP-forming) | 5'-Phosphoribosylformylglycinamidine + ATP => AIR + ADP + Phosphate + H+ | cytosol | 6.3.3.1 | MCR5029465.1 | -
rxn00790_c0: 5-phosphoribosylamine:diphosphate phospho-alpha-D-ribosyltransferase (glutamate-amidating) | H2O + L-Glutamine + PRPP => 5-Phosphoribosylamine + PPi + L-Glutamate + H+ | cytosol | 2.4.2.14 | MCR5028665.1 or MCR5029350.1 | -
rxn00915_c0: GMP:diphosphate 5-phospho-alpha-D-ribosyltransferase | Guanine + PRPP => PPi + H+ + GMP | cytosol | 2.4.2.22, 2.4.2.7, 2.4.2.8 | MCR5028792.1 | -
rxn01544_c0: XMP:pyrophosphate phosphoribosyltransferase | PRPP + XAN => PPi + H+ + XMP | cytosol | 2.4.2.22, 2.4.2.8 | MCR5029212.1 | -
rxn00515_c0: ATP:IDP phosphotransferase | IDP + ATP <=> ADP + ITP | cytosol | 2.7.4.6 | MCR5029642.1 | -
rxn00514_c0: Inosine 5'-triphosphate pyrophosphohydrolase | ITP + H2O => PPi + 2 H+ + IMP | cytosol | 3.6.1.-, 3.6.1.19, 3.6.1.8 | MCR5029786.1 or MCR5028133.1 | -
rxn00775_c0: ADPribose ribophosphohydrolase | ADPribose + H2O => AMP + 2 H+ + ribose-5-phosphate | cytosol | 3.6.1.-, 3.6.1.13, 3.6.1.21 | MCR5028453.1 | -
rxn00303_c0: ATP:GTP 3'-diphosphotransferase | ATP + GTP => Guanosine 5'-triphosphate,3'-diphosphate + AMP + 2 H+ | cytosol | 2.7.6.5 | MCR5029766.1 or MCR5029600.1 | -
rxn00065_c0: ATP diphosphate-lyase (cyclizing; 3',5'-cyclic-AMP-forming) | ATP => cAMP + PPi + H+ | cytosol | 4.6.1.1 | MCR5028082.1 | -
rxn00101_c0: Urea amidohydrolase | H2O + 2 H+ + Urea => CO2 + 2 NH3 | cytosol | 3.5.1.5 | (MCR5028832.1 and MCR5028833.1) or (MCR5028828.1 and MCR5028829.1 and MCR5028830.1) | -
rxn00241_c0: GTP phosphohydrolase (vesicle-releasing) | H2O + GTP => Phosphate + GDP + H+ | cytosol | 3.6.1.15, 3.6.1.5, 3.6.5.1 | MCR5028668.1 | -
rxn00301_c0: GTP diphosphohydrolase (diphosphate-forming) | H2O + GTP => PPi + 2 H+ + GMP | cytosol | 3.6.1.19, 3.6.1.8 | MCR5027810.1 | -
rxn05233_c0: 2'-Deoxyguanosine 5'-diphosphate:oxidized-thioredoxin 2'-oxidoreductase | GDP + trdrd => H2O + dGDP + trdox | cytosol | 1.17.4.1 | MCR5028716.1 or MCR5028636.1 | -
rxn00063_c0: ATP diphosphohydrolase (diphosphate-forming) | H2O + ATP => PPi + AMP + 2 H+ | cytosol | 3.6.1.8 | MCR5027810.1 | -
rxn02517_c0: ATP:dIDP phosphotransferase | dIDP + ATP <=> ADP + dITP | cytosol | 2.7.4.6 | MCR5029642.1 | -
rxn02518_c0: 2'-Deoxyinosine-5'-triphosphate pyrophosphohydrolase | dITP + H2O => dIMP + PPi + 2 H+ | cytosol | 3.6.1.-, 3.6.1.19 | MCR5029786.1 or MCR5028133.1 | -
rxn05232_c0: 2'-Deoxyadenosine 5'-triphosphate:oxydized-thioredoxin 2'-oxidoreductase | ATP + trdrd => H2O + dATP + trdox | cytosol | 1.17.4.2 | MCR5029183.1 or MCR5029420.1 | -
rxn00839_c0: ATP:dADP phosphotransferase | ATP + dADP <=> ADP + dATP | cytosol | 2.7.4.6 | MCR5029642.1 | -
rxn04457_c0: rxn04457 | 5-Hydroxy-2-oxo-4-ureido-2,5-dihydro-1H-imidazole-5-carboxylate => (R)-Allantoin + CO2 | cytosol | - | - | -
rxn01508_c0: ATP:deoxyadenosine 5'-phosphotransferase | Deoxyadenosine + ATP => dAMP + ADP + H+ | cytosol | 2.7.1.76 | MCR5027896.1 and MCR5027896.1 | -
rxn01127_c0: ATP:dAMP phosphotransferase | ATP + H+ + dAMP <=> ADP + dADP | cytosol | 2.7.4.11, 2.7.4.3 | MCR5028185.1 | -
rxn01507_c0: 2'-Deoxyadenosine 5'-monophosphate phosphohydrolase | H2O + dAMP => Phosphate + Deoxyadenosine | cytosol | 3.1.3.5 | MCR5029067.1 or MCR5029428.1 or MCR5028345.1 | -
rxn01858_c0: Deoxyadenosine aminohydrolase | H2O + H+ + Deoxyadenosine => Deoxyinosine + NH3 | cytosol | 3.5.4.4 | MCR5027842.1 | -